Biosynthesis of amino acids - Malaciobacter molluscorum
KEGG pathway amol01230
Organism: Malaciobacter molluscorum (Prokaryotes > Bacteria > Campylobacterota > Malaciobacter)
Derived from the reference map by orthology, which does not show that the pathway is active here.
Class: Pathway map

[Valine/isoleucine biosynthesis, pyruvate => valine / 2-oxobutanoate => isoleucine (module M00019, complete in this genome)]
Step 1: Pyruvate => (S)-2-Acetolactate. (S)-2-Acetolactate + CO2 <=> 2 Pyruvate (R00226, EC 2.2.1.6). Catalysed by acetolactate synthase I/II/III large subunit: ilvI (AMOL_1497), als (AMOL_2373); acetolactate synthase I/III small subunit: ilvH (AMOL_1496).
Step 2: (S)-2-Acetolactate <=> 3-Hydroxy-3-methyl-2-oxobutanoic acid (R05071, EC 1.1.1.86). Catalysed by ketol-acid reductoisomerase: ilvC (AMOL_2462).
Step 3: 3-Hydroxy-3-methyl-2-oxobutanoic acid => (R)-2,3-Dihydroxy-3-methylbutanoate. (R)-2,3-Dihydroxy-3-methylbutanoate + NADP+ <=> 3-Hydroxy-3-methyl-2-oxobutanoic acid + NADPH + H+ (R04440, EC 1.1.1.86). Catalysed by ketol-acid reductoisomerase: ilvC.
* Alternative to steps 2-3: (S)-2-Acetolactate => (R)-2,3-Dihydroxy-3-methylbutanoate. (R)-2,3-Dihydroxy-3-methylbutanoate + NADP+ <=> (S)-2-Acetolactate + NADPH + H+ (R04439, EC 1.1.1.86). Catalysed by ketol-acid reductoisomerase: ilvC.
Step 4: (R)-2,3-Dihydroxy-3-methylbutanoate => 3-Methyl-2-oxobutanoic acid. (R)-2,3-Dihydroxy-3-methylbutanoate <=> 3-Methyl-2-oxobutanoic acid + H2O (R04441, EC 4.2.1.9). Catalysed by dihydroxy-acid dehydratase: ilvD (AMOL_2547).
Step 5: 3-Methyl-2-oxobutanoic acid <=> L-Valine. L-Valine + 2-Oxoglutarate <=> 3-Methyl-2-oxobutanoic acid + L-Glutamate (R01214, EC 2.6.1.42). Catalysed by branched-chain amino acid aminotransferase: ilvE (AMOL_0152).
Step 6: New starting compound: 2-Oxobutanoate => (S)-2-Aceto-2-hydroxybutanoate. Pyruvate + 2-Oxobutanoate <=> (S)-2-Aceto-2-hydroxybutanoate + CO2 (R08648, EC 2.2.1.6). Catalysed by acetolactate synthase I/II/III large subunit: ilvI, als; acetolactate synthase I/III small subunit: ilvH.
Step 7: (S)-2-Aceto-2-hydroxybutanoate <=> (R)-3-Hydroxy-3-methyl-2-oxopentanoate (R05069, EC 1.1.1.86). Catalysed by ketol-acid reductoisomerase: ilvC.
Step 8: (R)-3-Hydroxy-3-methyl-2-oxopentanoate => (R)-2,3-Dihydroxy-3-methylpentanoate. (R)-2,3-Dihydroxy-3-methylpentanoate + NADP+ <=> (R)-3-Hydroxy-3-methyl-2-oxopentanoate + NADPH + H+ (R05068, EC 1.1.1.86). Catalysed by ketol-acid reductoisomerase: ilvC.
Step 9: (R)-2,3-Dihydroxy-3-methylpentanoate => (S)-3-Methyl-2-oxopentanoic acid. (R)-2,3-Dihydroxy-3-methylpentanoate <=> (S)-3-Methyl-2-oxopentanoic acid + H2O (R05070, EC 4.2.1.9). Catalysed by dihydroxy-acid dehydratase: ilvD.
Step 10: (S)-3-Methyl-2-oxopentanoic acid <=> L-Isoleucine. L-Isoleucine + 2-Oxoglutarate <=> (S)-3-Methyl-2-oxopentanoic acid + L-Glutamate (R02199, EC 2.6.1.42). Catalysed by branched-chain amino acid aminotransferase: ilvE.

[Lysine biosynthesis, succinyl-DAP pathway, aspartate => lysine (module M00016, complete in this genome)]
Step 1: L-Aspartate => 4-Phospho-L-aspartate. ATP + L-Aspartate <=> ADP + 4-Phospho-L-aspartate (R00480, EC 2.7.2.4). Catalysed by aspartate kinase: lysC (AMOL_1452), AMOL_1621.
Step 2: 4-Phospho-L-aspartate => L-Aspartate 4-semialdehyde. L-Aspartate 4-semialdehyde + Orthophosphate + NADP+ <=> 4-Phospho-L-aspartate + NADPH + H+ (R02291, EC 1.2.1.11). Catalysed by aspartate-semialdehyde dehydrogenase: asd (AMOL_1927).
Step 3: L-Aspartate 4-semialdehyde => (2S,4S)-4-Hydroxy-2,3,4,5-tetrahydrodipicolinate. L-Aspartate 4-semialdehyde + Pyruvate <=> (2S,4S)-4-Hydroxy-2,3,4,5-tetrahydrodipicolinate + H2O (R10147, EC 4.3.3.7). Catalysed by 4-hydroxy-tetrahydrodipicolinate synthase: dapA (AMOL_1853).
Step 4: (2S,4S)-4-Hydroxy-2,3,4,5-tetrahydrodipicolinate => 2,3,4,5-Tetrahydrodipicolinate. 2,3,4,5-Tetrahydrodipicolinate + NAD+ + H2O <=> (2S,4S)-4-Hydroxy-2,3,4,5-tetrahydrodipicolinate + NADH + H+ (R04198, EC 1.17.1.8). Catalysed by 4-hydroxy-tetrahydrodipicolinate reductase: dapB (AMOL_0287). Alternatively: 2,3,4,5-Tetrahydrodipicolinate + NADP+ + H2O <=> (2S,4S)-4-Hydroxy-2,3,4,5-tetrahydrodipicolinate + NADPH + H+ (R04199, EC 1.17.1.8). Catalysed by 4-hydroxy-tetrahydrodipicolinate reductase: dapB.
Step 5: 2,3,4,5-Tetrahydrodipicolinate => N-Succinyl-2-L-amino-6-oxoheptanedioate. Succinyl-CoA + 2,3,4,5-Tetrahydrodipicolinate + H2O <=> CoA + N-Succinyl-2-L-amino-6-oxoheptanedioate (R04365, EC 2.3.1.117). Catalysed by 2,3,4,5-tetrahydropyridine-2,6-dicarboxylate N-succinyltransferase: dapD (AMOL_1109).
Step 6: N-Succinyl-2-L-amino-6-oxoheptanedioate => N-Succinyl-LL-2,6-diaminoheptanedioate. N-Succinyl-LL-2,6-diaminoheptanedioate + 2-Oxoglutarate <=> N-Succinyl-2-L-amino-6-oxoheptanedioate + L-Glutamate (R04475, EC 2.6.1.17). Catalysed by acetylornithine/N-succinyldiaminopimelate aminotransferase: argD (AMOL_2433).
Step 7: N-Succinyl-LL-2,6-diaminoheptanedioate => LL-2,6-Diaminoheptanedioate. N-Succinyl-LL-2,6-diaminoheptanedioate + H2O <=> Succinate + LL-2,6-Diaminoheptanedioate (R02734, EC 3.5.1.18). Catalysed by succinyl-diaminopimelate desuccinylase: pepV (AMOL_1140), dapE (AMOL_1268).
Step 8: LL-2,6-Diaminoheptanedioate <=> meso-2,6-Diaminoheptanedioate (R02735, EC 5.1.1.7). Catalysed by diaminopimelate epimerase: dapF (AMOL_0130).
Step 9: meso-2,6-Diaminoheptanedioate => L-Lysine. meso-2,6-Diaminoheptanedioate <=> L-Lysine + CO2 (R00451, EC 4.1.1.20). Catalysed by diaminopimelate decarboxylase: lysA (AMOL_0265).

[Methionine biosynthesis, aspartate => homoserine => methionine (module M00017, complete in this genome)]
Step 1: L-Aspartate => 4-Phospho-L-aspartate. Reaction R00480 (lysC, AMOL_1621), as in step 1 of module M00016.
Step 2: 4-Phospho-L-aspartate => L-Aspartate 4-semialdehyde. Reaction R02291 (asd), as in step 2 of module M00016.
Step 3: L-Aspartate 4-semialdehyde => L-Homoserine. L-Homoserine + NAD+ <=> L-Aspartate 4-semialdehyde + NADH + H+ (R01773, EC 1.1.1.3). Catalysed by homoserine dehydrogenase: hom (AMOL_0088). Alternatively: L-Homoserine + NADP+ <=> L-Aspartate 4-semialdehyde + NADPH + H+ (R01775, EC 1.1.1.3). Catalysed by homoserine dehydrogenase: hom.
Step 4: L-Homoserine => O-Succinyl-L-homoserine. Succinyl-CoA + L-Homoserine <=> CoA + O-Succinyl-L-homoserine (R01777, EC 2.3.1.46). Catalysed by homoserine O-acetyltransferase/O-succinyltransferase: metX (AMOL_1198).
Step 5: O-Succinyl-L-homoserine => L-Cystathionine. O-Succinyl-L-homoserine + L-Cysteine <=> L-Cystathionine + Succinate (R03260, EC 2.5.1.48). Catalysed by cystathionine gamma-synthase: AMOL_0702.
Step 6: From the product of step 3: L-Homoserine => O-Phospho-L-homoserine. ATP + L-Homoserine <=> ADP + O-Phospho-L-homoserine (R01771, EC 2.7.1.39). Catalysed by homoserine kinase: thrB (AMOL_0316); homoserine kinase type II: AMOL_1537.
Step 7: O-Phospho-L-homoserine => L-Cystathionine. Reaction R13363. No gene is listed for this step.
Step 8: L-Cystathionine => L-Homocysteine. L-Cystathionine + H2O <=> L-Homocysteine + Ammonia + Pyruvate (R01286, EC 4.4.1.13). Catalysed by cysteine-S-conjugate beta-lyase: metC (AMOL_0703); cysteine-S-conjugate beta-lyase: AMOL_2349.
Step 9: L-Homocysteine => L-Methionine. 5-Methyltetrahydrofolate + L-Homocysteine <=> Tetrahydrofolate + L-Methionine (R00946, EC 2.1.1.13). Catalysed by 5-methyltetrahydrofolate--homocysteine methyltransferase: metH (AMOL_0154). Alternatively: 5-Methyltetrahydropteroyltri-L-glutamate + L-Homocysteine <=> Tetrahydropteroyltri-L-glutamate + L-Methionine (R04405, EC 2.1.1.14). Catalysed by 5-methyltetrahydropteroyltriglutamate--homocysteine methyltransferase: metE (AMOL_1780).

[Histidine biosynthesis, PRPP => histidine (module M00026, complete in this genome)]
Step 1: 5-Phospho-alpha-D-ribose 1-diphosphate => 1-(5-Phospho-D-ribosyl)-ATP. 1-(5-Phospho-D-ribosyl)-ATP + Diphosphate <=> ATP + 5-Phospho-alpha-D-ribose 1-diphosphate (R01071, EC 2.4.2.17). Catalysed by ATP phosphoribosyltransferase: hisG(S) (AMOL_0370).
Step 2: 1-(5-Phospho-D-ribosyl)-ATP => Phosphoribosyl-AMP. 1-(5-Phospho-D-ribosyl)-ATP + H2O <=> Phosphoribosyl-AMP + Diphosphate (R04035, EC 3.6.1.31). Catalysed by phosphoribosyl-AMP cyclohydrolase / phosphoribosyl-ATP pyrophosphohydrolase: hisIE (AMOL_0150).
Step 3: Phosphoribosyl-AMP => 5-(5-Phospho-D-ribosylaminoformimino)-1-(5-phosphoribosyl)-imidazole-4-carboxamide. Phosphoribosyl-AMP + H2O <=> 5-(5-Phospho-D-ribosylaminoformimino)-1-(5-phosphoribosyl)-imidazole-4-carboxamide (R04037, EC 3.5.4.19). Catalysed by phosphoribosyl-AMP cyclohydrolase / phosphoribosyl-ATP pyrophosphohydrolase: hisIE.
Step 4: 5-(5-Phospho-D-ribosylaminoformimino)-1-(5-phosphoribosyl)-imidazole-4-carboxamide <=> N-(5'-Phospho-D-1'-ribulosylformimino)-5-amino-1-(5''-phospho-D-ribosyl)-4-imidazolecarboxamide (R04640, EC 5.3.1.16). Catalysed by phosphoribosylformimino-5-aminoimidazole carboxamide ribotide isomerase: hisA (AMOL_0516).
Step 5: N-(5'-Phospho-D-1'-ribulosylformimino)-5-amino-1-(5''-phospho-D-ribosyl)-4-imidazolecarboxamide => D-erythro-1-(Imidazol-4-yl)glycerol 3-phosphate. N-(5'-Phospho-D-1'-ribulosylformimino)-5-amino-1-(5''-phospho-D-ribosyl)-4-imidazolecarboxamide + L-Glutamine <=> D-erythro-1-(Imidazol-4-yl)glycerol 3-phosphate + 1-(5'-Phosphoribosyl)-5-amino-4-imidazolecarboxamide + L-Glutamate (R04558, EC 4.3.2.10). Catalysed by imidazole glycerol-phosphate synthase subunit HisF: hisF (AMOL_0046); imidazole glycerol-phosphate synthase subunit HisH: hisH (AMOL_0518).
Step 6: D-erythro-1-(Imidazol-4-yl)glycerol 3-phosphate => 3-(Imidazol-4-yl)-2-oxopropyl phosphate. D-erythro-1-(Imidazol-4-yl)glycerol 3-phosphate <=> 3-(Imidazol-4-yl)-2-oxopropyl phosphate + H2O (R03457, EC 4.2.1.19). Catalysed by imidazoleglycerol-phosphate dehydratase: hisB (AMOL_1677).
Step 7: 3-(Imidazol-4-yl)-2-oxopropyl phosphate => L-Histidinol phosphate. L-Histidinol phosphate + 2-Oxoglutarate <=> 3-(Imidazol-4-yl)-2-oxopropyl phosphate + L-Glutamate (R03243, EC 2.6.1.9). Catalysed by histidinol-phosphate aminotransferase: hisC (AMOL_0268).
Step 8: L-Histidinol phosphate => L-Histidinol. L-Histidinol phosphate + H2O <=> L-Histidinol + Orthophosphate (R03013, EC 3.1.3.15). Catalysed by histidinol-phosphatase (PHP family): hisJ (AMOL_2326).
Step 9: L-Histidinol => L-Histidinal. L-Histidinol + NAD+ <=> L-Histidinal + NADH + H+ (R03012, EC 1.1.1.23). Catalysed by histidinol dehydrogenase: hisD (AMOL_0431).
Step 10: L-Histidinal => L-Histidine. L-Histidinal + H2O + NAD+ <=> L-Histidine + NADH + H+ (R01163, EC 1.1.1.23). Catalysed by histidinol dehydrogenase: hisD.

[Shikimate pathway, phosphoenolpyruvate + erythrose-4P => chorismate (module M00022, complete in this genome)]
Step 1: Phosphoenolpyruvate + D-Erythrose 4-phosphate => 2-Dehydro-3-deoxy-D-arabino-heptonate 7-phosphate. Phosphoenolpyruvate + D-Erythrose 4-phosphate + H2O <=> 2-Dehydro-3-deoxy-D-arabino-heptonate 7-phosphate + Orthophosphate (R01826, EC 2.5.1.54). Catalysed by 3-deoxy-7-phosphoheptulonate synthase: aroG (AMOL_2474).
Step 2: 2-Dehydro-3-deoxy-D-arabino-heptonate 7-phosphate => 3-Dehydroquinate. 2-Dehydro-3-deoxy-D-arabino-heptonate 7-phosphate <=> 3-Dehydroquinate + Orthophosphate (R03083, EC 4.2.3.4). Catalysed by 3-dehydroquinate synthase: aroB (AMOL_1254).
Step 3: 3-Dehydroquinate => 3-Dehydroshikimate. 3-Dehydroquinate <=> 3-Dehydroshikimate + H2O (R03084, EC 4.2.1.10). Catalysed by 3-dehydroquinate dehydratase II: aroD (AMOL_0530).
Step 4: 3-Dehydroshikimate => Shikimate. Shikimate + NADP+ <=> 3-Dehydroshikimate + NADPH + H+ (R02413, EC 1.1.1.25). Catalysed by shikimate dehydrogenase: aroE (AMOL_1568).
Step 5: Shikimate => Shikimate 3-phosphate. ATP + Shikimate <=> ADP + Shikimate 3-phosphate (R02412, EC 2.7.1.71). Catalysed by shikimate kinase: aroK (AMOL_0430).
Step 6: Shikimate 3-phosphate => 5-O-(1-Carboxyvinyl)-3-phosphoshikimate. Phosphoenolpyruvate + Shikimate 3-phosphate <=> Orthophosphate + 5-O-(1-Carboxyvinyl)-3-phosphoshikimate (R03460, EC 2.5.1.19). Catalysed by 3-phosphoshikimate 1-carboxyvinyltransferase: aroA (AMOL_0327).
Step 7: 5-O-(1-Carboxyvinyl)-3-phosphoshikimate => Chorismate. 5-O-(1-Carboxyvinyl)-3-phosphoshikimate <=> Chorismate + Orthophosphate (R01714, EC 4.2.3.5). Catalysed by chorismate synthase: aroC (AMOL_2035).

[Tryptophan biosynthesis, chorismate => tryptophan (module M00023, complete in this genome)]
Step 1: Chorismate => Anthranilate. Chorismate + Ammonia <=> Anthranilate + Pyruvate + H2O (R00985, EC 4.1.3.27). Catalysed by anthranilate synthase component I: trpE (AMOL_0757); anthranilate synthase component II: trpG (AMOL_2343). Alternatively: Chorismate + L-Glutamine <=> Anthranilate + Pyruvate + L-Glutamate (R00986, EC 4.1.3.27). Catalysed by anthranilate synthase component I: trpE; anthranilate synthase component II: trpG.
Step 2: Anthranilate => N-(5-Phospho-D-ribosyl)anthranilate. N-(5-Phospho-D-ribosyl)anthranilate + Diphosphate <=> Anthranilate + 5-Phospho-alpha-D-ribose 1-diphosphate (R01073, EC 2.4.2.18). Catalysed by anthranilate phosphoribosyltransferase: trpD (AMOL_1388).
Step 3: N-(5-Phospho-D-ribosyl)anthranilate <=> 1-(2-Carboxyphenylamino)-1-deoxy-D-ribulose 5-phosphate (R03509, EC 5.3.1.24). Catalysed by phosphoribosylanthranilate isomerase: trpF (AMOL_1872).
Step 4: 1-(2-Carboxyphenylamino)-1-deoxy-D-ribulose 5-phosphate => Indoleglycerol phosphate. 1-(2-Carboxyphenylamino)-1-deoxy-D-ribulose 5-phosphate <=> Indoleglycerol phosphate + CO2 + H2O (R03508, EC 4.1.1.48). Catalysed by indole-3-glycerol phosphate synthase: trpC (AMOL_1861).
Step 5: Indoleglycerol phosphate => L-Tryptophan. L-Serine + Indoleglycerol phosphate <=> L-Tryptophan + D-Glyceraldehyde 3-phosphate + H2O (R02722, EC 4.2.1.20). Catalysed by tryptophan synthase alpha chain: trpA (AMOL_2143); tryptophan synthase beta chain: trpB1 (AMOL_0775), trpB2 (AMOL_1369).

[Glycolysis, core module involving three-carbon compounds (module M00002, complete in this genome)]
Step 1: Glycerone phosphate <=> D-Glyceraldehyde 3-phosphate. D-Glyceraldehyde 3-phosphate <=> Glycerone phosphate (R01015, EC 5.3.1.1). Catalysed by triosephosphate isomerase (TIM): tpiA (AMOL_0263).
Step 2: D-Glyceraldehyde 3-phosphate <=> 3-Phospho-D-glyceroyl phosphate. D-Glyceraldehyde 3-phosphate + Orthophosphate + NAD+ <=> 3-Phospho-D-glyceroyl phosphate + NADH + H+ (R01061, EC 1.2.1.12). Catalysed by glyceraldehyde 3-phosphate dehydrogenase (phosphorylating): gapA (AMOL_0261).
Step 3: 3-Phospho-D-glyceroyl phosphate <=> 3-Phospho-D-glycerate. ATP + 3-Phospho-D-glycerate <=> ADP + 3-Phospho-D-glyceroyl phosphate (R01512, EC 2.7.2.3). Catalysed by phosphoglycerate kinase: pgk (AMOL_0262).
Step 4: 3-Phospho-D-glycerate <=> 2-Phospho-D-glycerate. 2-Phospho-D-glycerate <=> 3-Phospho-D-glycerate (R01518, EC 5.4.2.12). Catalysed by 2,3-bisphosphoglycerate-independent phosphoglycerate mutase: pgm (AMOL_2322).
Step 5: 2-Phospho-D-glycerate <=> Phosphoenolpyruvate. 2-Phospho-D-glycerate <=> Phosphoenolpyruvate + H2O (R00658, EC 4.2.1.11). Catalysed by enolase 1/2/3: eno (AMOL_2622).
Step 6: Phosphoenolpyruvate => Pyruvate. ATP + Pyruvate <=> ADP + Phosphoenolpyruvate (R00200, EC 2.7.1.40). Catalysed by pyruvate kinase: pykF (AMOL_2435).

[Ornithine biosynthesis, glutamate => ornithine (module M00028, complete in this genome)]
Step 1: L-Glutamate => N-Acetyl-L-glutamate. Acetyl-CoA + L-Glutamate <=> CoA + N-Acetyl-L-glutamate (R00259, EC 2.3.1.1). Catalysed by amino-acid N-acetyltransferase: AMOL_1672; glutamate N-acetyltransferase / amino-acid N-acetyltransferase: argJ (AMOL_1930).
Step 2: N-Acetyl-L-glutamate => N-Acetyl-L-glutamate 5-phosphate. ATP + N-Acetyl-L-glutamate <=> ADP + N-Acetyl-L-glutamate 5-phosphate (R02649, EC 2.7.2.8). Catalysed by acetylglutamate kinase: argB (AMOL_0346).
Step 3: N-Acetyl-L-glutamate 5-phosphate => N-Acetyl-L-glutamate 5-semialdehyde. N-Acetyl-L-glutamate 5-semialdehyde + Orthophosphate + NADP+ <=> N-Acetyl-L-glutamate 5-phosphate + NADPH + H+ (R03443, EC 1.2.1.38). Catalysed by N-acetyl-gamma-glutamyl-phosphate reductase: argCII (AMOL_1738).
Step 4: N-Acetyl-L-glutamate 5-semialdehyde => N-Acetylornithine. N-Acetylornithine + 2-Oxoglutarate <=> N-Acetyl-L-glutamate 5-semialdehyde + L-Glutamate (R02283, EC 2.6.1.11). Catalysed by acetylornithine/N-succinyldiaminopimelate aminotransferase: argD.
Step 5: N-Acetylornithine => L-Ornithine. N-Acetylornithine + L-Glutamate <=> L-Ornithine + N-Acetyl-L-glutamate (R02282, EC 2.3.1.35). Catalysed by glutamate N-acetyltransferase / amino-acid N-acetyltransferase: argJ.

[Pentose phosphate pathway, non-oxidative phase, fructose-6P => ribose-5P (module M00007, complete in this genome)]
Step 1: D-Fructose 6-phosphate + D-Glyceraldehyde 3-phosphate <=> D-Erythrose 4-phosphate + D-Xylulose 5-phosphate (R01067, EC 2.2.1.1). Catalysed by transketolase: tkt (AMOL_2530).
Step 2: D-Erythrose 4-phosphate + D-Fructose 6-phosphate <=> Sedoheptulose 7-phosphate + D-Glyceraldehyde 3-phosphate. Sedoheptulose 7-phosphate + D-Glyceraldehyde 3-phosphate <=> D-Erythrose 4-phosphate + D-Fructose 6-phosphate (R08575, EC 2.2.1.2). Catalysed by transaldolase: tal (AMOL_2475).
Step 3: Sedoheptulose 7-phosphate + D-Glyceraldehyde 3-phosphate <=> D-Ribose 5-phosphate + D-Xylulose 5-phosphate (R01641, EC 2.2.1.1). Catalysed by transketolase: tkt.
Step 4: D-Xylulose 5-phosphate <=> D-Ribulose 5-phosphate. D-Ribulose 5-phosphate <=> D-Xylulose 5-phosphate (R01529, EC 5.1.3.1). Catalysed by ribulose-phosphate 3-epimerase: rpe (AMOL_1873).
Step 5: D-Ribulose 5-phosphate <=> D-Ribose 5-phosphate. D-Ribose 5-phosphate <=> D-Ribulose 5-phosphate (R01056, EC 5.3.1.6). Catalysed by ribose 5-phosphate isomerase B: rpiB (AMOL_0740).

[Citrate cycle, first carbon oxidation, oxaloacetate => 2-oxoglutarate (module M00010, complete in this genome)]
Step 1: Oxaloacetate + Acetyl-CoA => Citrate. Citrate + CoA <=> Acetyl-CoA + H2O + Oxaloacetate (R00351, EC 2.3.3.1, 2.3.3.5). Catalysed by citrate synthase: gltA (AMOL_2355); 2-methylcitrate synthase: prpC (AMOL_2404).
Step 2: Citrate => Isocitrate. Citrate <=> cis-Aconitate + H2O (R01325, EC 4.2.1.3). Catalysed by aconitate hydratase 2 / 2-methylisocitrate dehydratase: acnB (AMOL_1073). Then: Isocitrate <=> cis-Aconitate + H2O (R01900, EC 4.2.1.3). Catalysed by aconitate hydratase 2 / 2-methylisocitrate dehydratase: acnB. Alternatively: Citrate <=> Isocitrate (R01324, EC 4.2.1.3). Catalysed by aconitate hydratase 2 / 2-methylisocitrate dehydratase: acnB.
Step 3: Isocitrate => 2-Oxoglutarate. Isocitrate + NADP+ <=> Oxalosuccinate + NADPH + H+ (R01899, EC 1.1.1.42). Catalysed by isocitrate dehydrogenase: icd (AMOL_1648). Then: Oxalosuccinate <=> 2-Oxoglutarate + CO2 (R00268, EC 1.1.1.42). Catalysed by isocitrate dehydrogenase: icd. Alternatively: Isocitrate + NADP+ <=> 2-Oxoglutarate + CO2 + NADPH + H+ (R00267, EC 1.1.1.42). Catalysed by isocitrate dehydrogenase: icd.

[Proline biosynthesis, glutamate => proline (module M00015, complete in this genome)]
Step 1: L-Glutamate => L-Glutamyl 5-phosphate. ATP + L-Glutamate <=> ADP + L-Glutamyl 5-phosphate (R00239, EC 2.7.2.11). Catalysed by glutamate 5-kinase: proB (AMOL_2026).
Step 2: L-Glutamyl 5-phosphate => L-Glutamate 5-semialdehyde. L-Glutamate 5-semialdehyde + Orthophosphate + NADP+ <=> L-Glutamyl 5-phosphate + NADPH + H+ (R03313, EC 1.2.1.41). Catalysed by glutamate-5-semialdehyde dehydrogenase: proA (AMOL_0037).
Step 3: L-Glutamate 5-semialdehyde => (S)-1-Pyrroline-5-carboxylate. L-Glutamate 5-semialdehyde <=> (S)-1-Pyrroline-5-carboxylate + H2O (R03314). Non-enzymatic.
Step 4: (S)-1-Pyrroline-5-carboxylate => L-Proline. L-Proline + NADP+ <=> (S)-1-Pyrroline-5-carboxylate + NADPH + H+ (R01251, EC 1.5.1.2). Catalysed by pyrroline-5-carboxylate reductase: proC (AMOL_0649).

[Arginine biosynthesis, ornithine => arginine (module M00844, complete in this genome)]
Step 1: Carbamoyl phosphate + L-Ornithine => L-Citrulline. Carbamoyl phosphate + L-Ornithine <=> Orthophosphate + L-Citrulline (R01398, EC 2.1.3.3). Catalysed by ornithine carbamoyltransferase: argF (AMOL_1403).
Step 2: L-Citrulline + L-Aspartate => N-(L-Arginino)succinate. ATP + L-Citrulline + L-Aspartate <=> AMP + Diphosphate + N-(L-Arginino)succinate (R01954, EC 6.3.4.5). Catalysed by argininosuccinate synthase: argG (AMOL_1386).
Step 3: N-(L-Arginino)succinate => L-Arginine + Fumarate. N-(L-Arginino)succinate <=> Fumarate + L-Arginine (R01086, EC 4.3.2.1). Catalysed by argininosuccinate lyase: argH (AMOL_0726).

[Cysteine biosynthesis, serine => cysteine (module M00021, complete in this genome)]
Step 1: L-Serine => O-Acetyl-L-serine. L-Serine + Acetyl-CoA <=> O-Acetyl-L-serine + CoA (R00586, EC 2.3.1.30). Catalysed by serine O-acetyltransferase: cysE (AMOL_1691).
Step 2: O-Acetyl-L-serine + Hydrogen sulfide => L-Cysteine. O-Acetyl-L-serine + Hydrogen sulfide <=> L-Cysteine + Acetate (R00897, EC 2.5.1.47). Catalysed by cysteine synthase: cysK (AMOL_2746).

[Tyrosine biosynthesis, chorismate => HPP => tyrosine (module M00025, partly present)]
Step 1: Chorismate <=> Prephenate (R01715, EC 5.4.99.5). Catalysed by chorismate mutase / prephenate dehydratase: pheA (AMOL_0267).
Step 2: Prephenate => 3-(4-Hydroxyphenyl)pyruvate. Prephenate + NAD+ <=> 3-(4-Hydroxyphenyl)pyruvate + CO2 + NADH + H+ (R01728, EC 1.3.1.12). Catalysed by prephenate dehydrogenase: tyrA (AMOL_1448).
Step 3: 3-(4-Hydroxyphenyl)pyruvate => L-Tyrosine. L-Tyrosine + 2-Oxoglutarate <=> 3-(4-Hydroxyphenyl)pyruvate + L-Glutamate (R00734, EC 2.6.1.1, 2.6.1.9). Catalysed by aspartate aminotransferase: aspB (AMOL_1777); histidinol-phosphate aminotransferase: hisC.

[Isoleucine biosynthesis, pyruvate => 2-oxobutanoate (module M00535, partly present)]
Step 1: Pyruvate => (R)-2-Methylmalate. Reaction R07399. No gene is listed for this step.
Step 2: (R)-2-Methylmalate => 2-Methylmaleate. (R)-2-Methylmalate <=> 2-Methylmaleate + H2O (R03896, EC 4.2.1.35). Catalysed by 3-isopropylmalate/(R)-2-methylmalate dehydratase large subunit: leuC (AMOL_0209); 3-isopropylmalate/(R)-2-methylmalate dehydratase small subunit: leuD (AMOL_1132).
Step 3: 2-Methylmaleate => D-erythro-3-Methylmalate. 2-Methylmaleate + H2O <=> D-erythro-3-Methylmalate (R03898, EC 4.2.1.35). Catalysed by 3-isopropylmalate/(R)-2-methylmalate dehydratase large subunit: leuC; 3-isopropylmalate/(R)-2-methylmalate dehydratase small subunit: leuD.
Step 4: D-erythro-3-Methylmalate => 2-Oxobutanoate. 2-Oxobutanoate + CO2 + NADH + H+ <=> D-erythro-3-Methylmalate + NAD+ (R00994, EC 1.1.1.85). Catalysed by 3-isopropylmalate dehydrogenase: leuB (AMOL_1133).

[Serine biosynthesis, glycerate-3P => serine (module M00020, partly present)]
Step 1: 3-Phospho-D-glycerate <=> 3-Phosphonooxypyruvate. 3-Phospho-D-glycerate + NAD+ <=> 3-Phosphonooxypyruvate + NADH + H+ (R01513, EC 1.1.1.95). Catalysed by D-3-phosphoglycerate dehydrogenase / 2-oxoglutarate reductase: serA (AMOL_0324).
Step 2: 3-Phosphonooxypyruvate <=> O-Phospho-L-serine. Reaction R04173. No gene is listed for this step.
Step 3: O-Phospho-L-serine => L-Serine. O-Phospho-L-serine + H2O <=> L-Serine + Orthophosphate (R00582, EC 3.1.3.3). Catalysed by phosphoserine phosphatase: serB (AMOL_2476).

[Further reactions]
* L-Threonine => 2-Oxobutanoate. L-Threonine <=> 2-Oxobutanoate + Ammonia (R00996, EC 4.3.1.19). Catalysed by threonine dehydratase: ilvA (AMOL_0352).
* L-Methionine => S-Adenosyl-L-methionine. Orthophosphate + Diphosphate + S-Adenosyl-L-methionine <=> ATP + L-Methionine + H2O (R00177, EC 2.5.1.6). Catalysed by S-adenosylmethionine synthetase: metK1 (AMOL_0491), metK2 (AMOL_2416).
* S-Ribosyl-L-homocysteine => L-Homocysteine. S-Ribosyl-L-homocysteine <=> (S)-4,5-Dihydroxypentane-2,3-dione + L-Homocysteine (R01291, EC 4.4.1.21). Catalysed by S-ribosylhomocysteine lyase: luxS (AMOL_0193).
* O-Phospho-L-homoserine => L-Threonine. O-Phospho-L-homoserine + H2O <=> L-Threonine + Orthophosphate (R01466, EC 4.2.3.1). Catalysed by threonine synthase: thrC (AMOL_0345), AMOL_1570.
* D-Fructose 1,6-bisphosphate <=> D-Glyceraldehyde 3-phosphate. D-Fructose 1,6-bisphosphate <=> Glycerone phosphate + D-Glyceraldehyde 3-phosphate (R01068, EC 4.1.2.13). Catalysed by fructose-bisphosphate aldolase, class II: fbaA (AMOL_0425).
* Prephenate => Phenylpyruvate. Prephenate <=> Phenylpyruvate + H2O + CO2 (R01373, EC 4.2.1.51). Catalysed by chorismate mutase / prephenate dehydratase: pheA.
* Phenylpyruvate => L-Phenylalanine. L-Phenylalanine + 2-Oxoglutarate <=> Phenylpyruvate + L-Glutamate (R00694, EC 2.6.1.1, 2.6.1.9). Catalysed by aspartate aminotransferase: aspB; histidinol-phosphate aminotransferase: hisC.
* L-Arogenate => L-Phenylalanine. L-Arogenate <=> L-Phenylalanine + H2O + CO2 (R00691, EC 4.2.1.51). Catalysed by chorismate mutase / prephenate dehydratase: pheA.
* D-Ribose 5-phosphate => 5-Phospho-alpha-D-ribose 1-diphosphate. ATP + D-Ribose 5-phosphate <=> AMP + 5-Phospho-alpha-D-ribose 1-diphosphate (R01049, EC 2.7.6.1). Catalysed by ribose-phosphate pyrophosphokinase: prs (AMOL_0525).
* L-Aspartate 4-semialdehyde => L-2,4-Diaminobutanoate. L-Glutamate + L-Aspartate 4-semialdehyde <=> 2-Oxoglutarate + L-2,4-Diaminobutanoate (R06977, EC 2.6.1.76). Catalysed by diaminobutyrate-2-oxoglutarate transaminase: ectB (AMOL_1619).
* Pyruvate => Oxaloacetate. ATP + Pyruvate + HCO3- <=> ADP + Orthophosphate + Oxaloacetate (R00344, EC 6.4.1.1). Catalysed by pyruvate carboxylase subunit A: pycA (AMOL_1034); pyruvate carboxylase subunit B: oadA (AMOL_1433).
* 3-Methyl-2-oxobutanoic acid => alpha-Isopropylmalate. alpha-Isopropylmalate + CoA <=> Acetyl-CoA + 3-Methyl-2-oxobutanoic acid + H2O (R01213, EC 2.3.3.13). Catalysed by 2-isopropylmalate synthase: leuA (AMOL_0507), leuAII (AMOL_0908).
* alpha-Isopropylmalate => (2R,3S)-3-Isopropylmalate. (2R,3S)-3-Isopropylmalate <=> alpha-Isopropylmalate (R10170, EC 4.2.1.33). Catalysed by 3-isopropylmalate/(R)-2-methylmalate dehydratase large subunit: leuC; 3-isopropylmalate/(R)-2-methylmalate dehydratase small subunit: leuD.
* (2R,3S)-3-Isopropylmalate => 4-Methyl-2-oxopentanoate. (2R,3S)-3-Isopropylmalate + NAD+ <=> 4-Methyl-2-oxopentanoate + CO2 + NADH + H+ (R10052, EC 1.1.1.85). Catalysed by 3-isopropylmalate dehydrogenase: leuB.
* L-Aspartate <=> Oxaloacetate. L-Aspartate + 2-Oxoglutarate <=> Oxaloacetate + L-Glutamate (R00355, EC 2.6.1.1). Catalysed by aspartate aminotransferase: aspB.
* L-Aspartate => L-Asparagine. ATP + L-Aspartate + L-Glutamine + H2O <=> AMP + Diphosphate + L-Asparagine + L-Glutamate (R00578, EC 6.3.5.4). Catalysed by asparagine synthase (glutamine-hydrolysing): asnB (AMOL_0058), asnBII (AMOL_0801).
* L-Glutamate => L-Glutamine. ATP + L-Glutamate + Ammonia <=> ADP + Orthophosphate + L-Glutamine (R00253, EC 6.3.1.2). Catalysed by glutamine synthetase: glnA (AMOL_2325).
* L-Glutamine => L-Glutamate. 2 L-Glutamate + NADP+ <=> L-Glutamine + 2-Oxoglutarate + NADPH + H+ (R00114, EC 1.4.1.13). Catalysed by glutamate synthase (NADPH) large chain: gltB (AMOL_1961); glutamate synthase (NADPH) small chain: gltD (AMOL_1960).
* L-Threonine <=> Glycine. L-Threonine <=> Glycine + Acetaldehyde (R00751, EC 4.1.2.48). Catalysed by threonine aldolase: ltaE (AMOL_2582).
* Glycine <=> L-Serine. 5,10-Methylenetetrahydrofolate + Glycine + H2O <=> Tetrahydrofolate + L-Serine (R00945, EC 2.1.2.1). Catalysed by glycine hydroxymethyltransferase: glyA2 (AMOL_0035), glyA1 (AMOL_0759).
* L-Serine => Pyruvate. L-Serine <=> Pyruvate + Ammonia (R00220, EC 4.3.1.19). Catalysed by threonine dehydratase: ilvA.
* (S)-1-Pyrroline-5-carboxylate => L-Proline. L-Proline + NAD+ <=> (S)-1-Pyrroline-5-carboxylate + NADH + H+ (R01248, EC 1.5.1.2). Catalysed by pyrroline-5-carboxylate reductase: proC.
* O-Phospho-L-serine => L-Cysteine. O-Phospho-L-serine + Hydrogen sulfide <=> L-Cysteine + Orthophosphate (R07274, EC 2.5.1.47). Catalysed by cysteine synthase: cysK.
* L-Histidinol => L-Histidine. L-Histidinol + 2 NAD+ + H2O <=> L-Histidine + 2 NADH + 2 H+ (R01158, EC 1.1.1.23). Catalysed by histidinol dehydrogenase: hisD.
* L-Leucine <=> 4-Methyl-2-oxopentanoate. L-Leucine + 2-Oxoglutarate <=> 4-Methyl-2-oxopentanoate + L-Glutamate (R01090, EC 2.6.1.42). Catalysed by branched-chain amino acid aminotransferase: ilvE.

[Modules complete in this genome]
* Valine/isoleucine biosynthesis, pyruvate => valine / 2-oxobutanoate => isoleucine (M00019)
* Cysteine biosynthesis, serine => cysteine (M00021)
* Shikimate pathway, phosphoenolpyruvate + erythrose-4P => chorismate (M00022)
* Tryptophan biosynthesis, chorismate => tryptophan (M00023)
* Histidine biosynthesis, PRPP => histidine (M00026)
* Ornithine biosynthesis, glutamate => ornithine (M00028)
* Ectoine biosynthesis, aspartate => ectoine (M00033)
* Citrate cycle, first carbon oxidation, oxaloacetate => 2-oxoglutarate (M00010)
* Glycolysis, core module involving three-carbon compounds (M00002)
* PRPP biosynthesis, ribose-5P => PRPP (M00005)
* Pentose phosphate pathway, non-oxidative phase, fructose-6P => ribose-5P (M00007)
* Proline biosynthesis, glutamate => proline (M00015)
* Lysine biosynthesis, succinyl-DAP pathway, aspartate => lysine (M00016)
* Methionine biosynthesis, aspartate => homoserine => methionine (M00017)
* Threonine biosynthesis, aspartate => homoserine => threonine (M00018)
* Isoleucine biosynthesis, threonine => 2-oxobutanoate => isoleucine (M00570)
* Leucine biosynthesis, 2-oxoisovalerate => 2-oxoisocaproate (M00432)
* Arginine biosynthesis, ornithine => arginine (M00844)
